One subsystem of Acidithiobacillus_caldus_AC_TK_SEED_model (wupeng1998/Acidithiobacillus-Ameehan), a genome-scale metabolic model of Acidithiobacillus caldus: 26 reactions and 6 genes.
The model file names no subsystems; reactions are grouped by the subsystem or pathway that their identifiers have in BiGG, VMH, KEGG or MetaCyc, so a group may be only a fragment of its pathway.

1. Dodecanoyl acyl carrier protein malonyl CoA C acyltransferasedecarboxylating oxoacyl and enoyl reducing, EC 1.3.1.9, 2.3.1.86
   NADH + 2 H+ + (2E)-Dodecenoyl-[acp] => NAD + Dodecanoyl-ACP  (cytosol_0)
   Genes: fig|6666666.949552.peg.1469

2. dodecanoyl acyl carrier protein malonyl acyl carrier protein C acyltransferase decarboxylating, EC 2.3.1.179, 2.3.1.180, 2.3.1.41
   Dodecanoyl-ACP + Malonyl-acyl-carrierprotein- => CO2 + 3-oxotetradecanoyl-acp + ACP  (cytosol_0)
   Genes: fig|6666666.949552.peg.182 and fig|6666666.949552.peg.186

3. 3R 3 Hydroxytetradecanoyl acyl carrier protein NADP plus oxidoreductase, EC 1.1.1.100, 2.3.1.85, 2.3.1.86
   NADP + HMA <=> NADPH + 3-oxotetradecanoyl-acp  (cytosol_0)
   Genes: fig|6666666.949552.peg.632

4. Acyl carrier protein acetyltransferase
   CoA + H+ + hexadecanoyl-acp <=> Palmitoyl-CoA + ACP  (cytosol_0)
   Genes: fig|6666666.949552.peg.185

5. Malonyl CoA acyl carrier protein S malonyltransferase, EC 2.3.1.39, 2.3.1.85, 2.3.1.86
   H+ + Malonyl-CoA + ACP <=> CoA + Malonyl-acyl-carrierprotein-  (cytosol_0)
   Genes: fig|6666666.949552.peg.185

6. butyryl acyl carrier protein malonyl acyl carrier protein C acyltransferase decarboxylating, EC 2.3.1.179, 2.3.1.180, 2.3.1.41
   Butyryl-ACP + Malonyl-acyl-carrierprotein- => CO2 + 3-Oxohexanoyl-[acp] + ACP  (cytosol_0)
   Genes: fig|6666666.949552.peg.182 and fig|6666666.949552.peg.186

7. (3R)-3-Hydroxyhexanoyl-[acyl-carrier-protein]:NADP+ oxidoreductase, EC 1.1.1.100, 2.3.1.85, 2.3.1.86
   NADP + D-3-Hydroxyhexanoyl-[acp] <=> NADPH + 3-Oxohexanoyl-[acp]  (cytosol_0)
   Genes: fig|6666666.949552.peg.632

8. acetyl-CoA:[acyl-carrier-protein] S-acetyltransferase, EC 2.3.1.179, 2.3.1.180, 2.3.1.38
   Acetyl-CoA + ACP <=> CoA + Acetyl-ACP  (cytosol_0)
   Genes: fig|6666666.949552.peg.186 and fig|6666666.949552.peg.182

9. Acyl acyl carrier protein malonyl acyl carrier protein C acyltransferase decarboxylating, EC 2.3.1.179, 2.3.1.180, 2.3.1.41
   Malonyl-acyl-carrierprotein- + Acetyl-ACP => CO2 + Acetoacetyl-ACP + ACP  (cytosol_0)
   Genes: fig|6666666.949552.peg.182 and fig|6666666.949552.peg.186

10. (3R)-3-Hydroxybutanoyl-[acyl-carrier protein]:NADP+ oxidoreductase, EC 1.1.1.100, 2.3.1.85, 2.3.1.86
   NADP + (R)-3-Hydroxybutanoyl-[acyl-carrier protein] <=> NADPH + Acetoacetyl-ACP  (cytosol_0)
   Genes: fig|6666666.949552.peg.632

11. hexanoyl acyl carrier protein malonyl acyl carrier protein C acyltransferase decarboxylating, EC 2.3.1.179, 2.3.1.180, 2.3.1.41
   H+ + Hexanoyl-ACP + Malonyl-acyl-carrierprotein- => CO2 + 3-oxooctanoyl-acp + ACP  (cytosol_0)
   Genes: fig|6666666.949552.peg.182 and fig|6666666.949552.peg.186

12. (3R)-3-Hydroxyoctanoyl-[acyl-carrier-protein]:NADP+ oxidoreductase, EC 1.1.1.100, 2.3.1.85, 2.3.1.86
   NADP + (R)-3-Hydroxyoctanoyl-[acyl-carrier protein] <=> NADPH + H+ + 3-oxooctanoyl-acp  (cytosol_0)
   Genes: fig|6666666.949552.peg.632

13. Decanoyl acyl carrier protein malonyl acyl carrier protein C acyltransferase decarboxylating, EC 2.3.1.179, 2.3.1.180, 2.3.1.41
   Decanoyl-ACP + Malonyl-acyl-carrierprotein- => CO2 + 3-oxododecanoyl-acp + ACP  (cytosol_0)
   Genes: fig|6666666.949552.peg.186 and fig|6666666.949552.peg.182

14. (3R)-3-Hydroxydodecanoyl-[acyl-carrier-protein]:NADP+ oxidoreductase, EC 1.1.1.100, 2.3.1.85, 2.3.1.86
   NADP + D-3-Hydroxydodecanoyl-[acp] <=> NADPH + 3-oxododecanoyl-acp  (cytosol_0)
   Genes: fig|6666666.949552.peg.632

15. Tetradecanoyl acyl carrier protein malonyl acyl carrier protein C acyltransferase decarboxylating, EC 2.3.1.179, 2.3.1.180, 2.3.1.41
   Myristoyl-ACP + Malonyl-acyl-carrierprotein- => CO2 + 3-oxohexadecanoyl-acp + ACP  (cytosol_0)
   Genes: fig|6666666.949552.peg.182 and fig|6666666.949552.peg.186

16. (3R)-3-Hydroxypalmitoyl-[acyl-carrier-protein]:NADP+ oxidoreductase, EC 1.1.1.100, 2.3.1.85, 2.3.1.86
   NADP + R-3-hydroxypalmitoyl-acyl-carrierprotein- <=> NADPH + 3-oxohexadecanoyl-acp  (cytosol_0)
   Genes: fig|6666666.949552.peg.632

17. Octanoyl acyl carrier protein malonyl acyl carrier protein C acyltransferase decarboxylating, EC 2.3.1.179, 2.3.1.180, 2.3.1.41
   Octanoyl-ACP + Malonyl-acyl-carrierprotein- => CO2 + 3-oxodecanoyl-acp + ACP  (cytosol_0)
   Genes: fig|6666666.949552.peg.186 and fig|6666666.949552.peg.182

18. (3R)-3-Hydroxydecanoyl-[acyl-carrier-protein]:NADP+ oxidoreductase, EC 1.1.1.100, 2.3.1.85, 2.3.1.86
   NADP + (R)-3-Hydroxydecanoyl-[acyl-carrier protein] <=> NADPH + H+ + 3-oxodecanoyl-acp  (cytosol_0)
   Genes: fig|6666666.949552.peg.632

19. Decanoyl acyl carrier protein malonyl CoA C acyltransferasedecarboxylating oxoacyl and enoyl reducing, EC 1.3.1.9, 2.3.1.86
   NADH + 2 H+ + (2E)-Decenoyl-[acp] => NAD + Decanoyl-ACP  (cytosol_0)
   Genes: fig|6666666.949552.peg.1469

20. Butyryl acyl carrier protein malonyl CoA C acyltransferasedecarboxylating oxoacyl and enoyl reducing, EC 1.3.1.9, 2.3.1.86
   NADH + 2 H+ + But-2-enoyl-[acyl-carrier protein] => NAD + Butyryl-ACP  (cytosol_0)
   Genes: fig|6666666.949552.peg.1469

21. rxn07579, EC 1.3.1.-, 1.3.1.9
   NADH + H+ + (2E)-Octadecenoyl-[acp] <=> NAD + Stearoyl-[acyl-carrier protein]  (cytosol_0)
   Genes: fig|6666666.949552.peg.1469

22. Octanoyl acyl carrier protein malonyl CoA C acyltransferasedecarboxylating oxoacyl and enoyl reducing, EC 1.3.1.9, 2.3.1.86
   NADH + H+ + (2E)-Octenoyl-[acp] => NAD + Octanoyl-ACP  (cytosol_0)
   Genes: fig|6666666.949552.peg.1469

23. Palmitate:CoA ligase (AMP-forming), EC 6.2.1.3
   ATP + CoA + Palmitate => PPi + AMP + H+ + Palmitoyl-CoA  (cytosol_0)
   Genes: fig|6666666.949552.peg.568

24. Hexadecanoyl acyl carrier protein malonyl CoA C acyltransferasedecarboxylating oxoacyl and enoyl reducing, EC 1.3.1.9, 2.3.1.86
   NADH + H+ + (2E)-Hexadecenoyl-[acp] => NAD + hexadecanoyl-acp  (cytosol_0)
   Genes: fig|6666666.949552.peg.1469

25. Tetradecanoyl acyl carrier protein malonyl CoA C acyltransferasedecarboxylating oxoacyl and enoyl reducing, EC 1.3.1.9, 2.3.1.86
   NADH + 2 H+ + (2E)-Tetradecenoyl-[acp] => NAD + Myristoyl-ACP  (cytosol_0)
   Genes: fig|6666666.949552.peg.1469

26. Hexanoyl acyl carrier protein malonyl CoA C acyltransferasedecarboxylating oxoacyl and enoyl reducing, EC 1.3.1.9, 2.3.1.86
   NADH + H+ + (2E)-Hexenoyl-[acp] => NAD + Hexanoyl-ACP  (cytosol_0)
   Genes: fig|6666666.949552.peg.1469

Subsystem: Fatty acid biosynthesis